Thiamine metabolism in Pseudomonas putida (strain KT2440)
Subsystem of Path2Models BMID000000141875, a genome-scale metabolic model of Pseudomonas putida (strain KT2440). It holds 13 reactions and 14 genes.
The model assigns no subsystems; reactions are grouped by the KEGG pathway of their KEGG reaction, so a group may be only a fragment of its pathway. Arrows are two-way because the pipeline did not curate directions.

1. Thiamin hydrolase (MNXR59331_i), EC 3.5.99.2
   H2O + Thiamine <=> H(+) + 4-amino-5-hydroxymethyl-2-methylpyrimidine + 5-(2-hydroxyethyl)-4-methylthiazole  (intracellular)
   Genes: PP_3186
   KEGG R02133

2. R03472 (MNXR15334_i)
   4-amino-5-hydroxymethyl-2-methylpyrimidine <=> 5-amino-1-(5-phosphonato-D-ribosyl)imidazol-3-ium  (intracellular)
   Genes: PP_4922
   KEGG R03472

3. ATP:4-amino-5-hydroxymethyl-2-methylpyrimidine 5-phosphotransferase (MNXR2985_i), EC 2.7.1.49
   H(+) + ADP + 4-amino-2-methyl-5-phosphonatomethylpyrimidine(2-) <=> ATP + 4-amino-5-hydroxymethyl-2-methylpyrimidine  (intracellular)
   Genes: PP_4782 or MetaCyc_GIXO_4876_MONOMER
   KEGG R03471

4. ATP:4-methyl-5-(2-hydroxyethyl)-thiazole 2-phosphotransferase (MNXR2946_i), EC 2.7.1.50
   H(+) + ADP + 4-methyl-5-(2-phosphonatooxyethyl)thiazole(2-) <=> ATP + 5-(2-hydroxyethyl)-4-methylthiazole  (intracellular)
   Genes: MetaCyc_GIXO_4877_MONOMER
   KEGG R04448

5. glycine oxidase (MNXR17317_i), EC 1.4.3.19
   2-iminoacetate <=> glycine  (intracellular)
   Genes: PP_0612
   KEGG R07463

6. L-cysteine:[ThiI] sulfurtransferase (MNXR48815_i), EC 2.8.1.7
   L-cysteine zwitterion + [Enzyme]-cysteine <=> L-alanine zwitterion + [Enzyme]-S-sulfanylcysteine  (intracellular)
   Genes: PP_0842 or PP_2435
   KEGG R07460

7. R07461 (MNXR17315_i)
   [Enzyme]-S-sulfanylcysteine + C15813 <=> C15814  (intracellular)
   Genes: PP_5045
   KEGG R07461

8. ATP:4-amino-2-methyl-5-phosphomethylpyrimidine phosphotransferase (MNXR55840_i), EC 2.7.4.7
   2-Methyl-4-amino-5-hydroxymethylpyrimidine diphosphate + ADP <=> ATP + 4-amino-2-methyl-5-phosphonatomethylpyrimidine(2-)  (intracellular)
   Genes: PP_4782 or MetaCyc_GIXO_4876_MONOMER
   KEGG R04509

9. 2-methyl-4-amino-5-hydroxymethylpyrimidine-diphosphate:4-methyl-5-(2-phosphoethyl)-thiazole 2-methyl-4-aminopyridine-5-methenyltransferase (MNXR55960_i), EC 2.5.1.3
   H(+) + 2-Methyl-4-amino-5-hydroxymethylpyrimidine diphosphate + 4-methyl-5-(2-phosphonatooxyethyl)thiazole(2-) <=> diphosphate(3-) + thiamine(1+) monophosphate(2-)  (intracellular)
   Genes: PP_4783 or MetaCyc_GIXO_4877_MONOMER
   KEGG R03223

10. ATP:thiamin-phosphate phosphotransferase (MNXR55959_i), EC 2.7.4.16
   ATP + thiamine(1+) monophosphate(2-) <=> ADP + Thiamine diphosphate  (intracellular)
   Genes: PP_0519 or MetaCyc_GIXO_537_MONOMER
   KEGG R00617

11. Thiamin diphosphate phosphohydrolase (MNXR55934_i), EC 3.6.1.15
   H2O + Thiamine diphosphate <=> H(+) + thiamine(1+) monophosphate(2-) + phosphate  (intracellular)
   Genes: PP_0519
   KEGG R00615

12. 1-Deoxy-D-xylulose-5-phosphate pyruvate-lyase (carboxylating) (MNXR1819_i), EC 2.2.1.7
   H(+) + pyruvate + D-glyceraldehyde 3-phosphate <=> CO(2) + 1-deoxy-D-xylulose 5-phosphate(2-)  (intracellular)
   Genes: PP_0527 or MetaCyc_GIXO_545_MONOMER
   KEGG R05636

13. 2-(2-carboxy-4-methylthiazol-5-yl)ethyl phosphate isomerase (MNXR19154_i), EC 5.3.99.10
   2-(2-carboxy-4-methylthiazol-5-yl)ethyl phosphate <=> (R,Z)- 2-(2-carboxy-4-methylthiazol-5(2H)-ylidene)ethyl phosphate  (intracellular)
   KEGG R09977

Genes: PP_0519, MetaCyc_GIXO_537_MONOMER, PP_3186, PP_0612, PP_5045, PP_0842, PP_2435, PP_4922, PP_4782, MetaCyc_GIXO_4876_MONOMER, PP_4783, MetaCyc_GIXO_4877_MONOMER, PP_0527, MetaCyc_GIXO_545_MONOMER